# Biosynthesis of secondary metabolites - Rhinopithecus roxellana (golden snub-nosed monkey) (part 3 of 3)
KEGG pathway rro01110
Organism: Rhinopithecus roxellana (golden snub-nosed monkey) (Eukaryotes > Animals > Mammals > Primates)
Derived from the reference map by orthology, which does not show that the pathway is active here.

Further reactions
N6-(L-1,3-Dicarboxypropyl)-L-lysine <=> L-Lysine. N6-(L-1,3-Dicarboxypropyl)-L-lysine + NADP+ + H2O <=> L-Lysine + 2-Oxoglutarate + NADPH + H+ (R00716, EC 1.5.1.8). Catalysed by alpha-aminoadipic semialdehyde synthase: AASS.
L-2-Aminoadipate <=> L-2-Aminoadipate 6-semialdehyde. L-2-Aminoadipate 6-semialdehyde + NAD+ + H2O <=> L-2-Aminoadipate + NADH + H+ (R03102, EC 1.2.1.31). Catalysed by aldehyde dehydrogenase family 7 member A1: ALDH7A1.
L-2-Aminoadipate <=> L-2-Aminoadipate 6-semialdehyde. L-2-Aminoadipate 6-semialdehyde + NADP+ + H2O <=> L-2-Aminoadipate + NADPH + H+ (R03103, EC 1.2.1.31). Catalysed by aldehyde dehydrogenase family 7 member A1: ALDH7A1.
Cephalosporin C <=> (7R)-7-(5-Carboxy-5-oxopentanoyl)aminocephalosporinate. Cephalosporin C + H2O + Oxygen <=> (7R)-7-(5-Carboxy-5-oxopentanoyl)aminocephalosporinate + Ammonia + Hydrogen peroxide (R07400, EC 1.4.3.3). Catalysed by D-amino-acid oxidase: DAO (104660225).
S-Adenosyl-L-methionine <=> S-Adenosylmethioninamine. S-Adenosyl-L-methionine + H+ <=> S-Adenosylmethioninamine + CO2 (R00178, EC 4.1.1.50). Catalysed by S-adenosylmethionine decarboxylase: AMD1 (104664508).
L-Arginine <=> Urea + L-Ornithine. L-Arginine + H2O <=> L-Ornithine + Urea (R00551, EC 3.5.3.1). Catalysed by arginase: ARG1 (104657737), ARG2 (104664958).
L-Arginine <=> L-Citrulline. 2 L-Arginine + 4 Oxygen + 3 NADPH + 3 H+ <=> 2 Nitric oxide + 2 L-Citrulline + 3 NADP+ + 4 H2O (R00557, EC 1.14.13.39). Catalysed by nitric-oxide synthase, brain: NOS1 (104675533); nitric-oxide synthase, inducible: NOS2 (104669357); nitric-oxide synthase, endothelial: NOS3 (104675393).
L-Arginine <=> Agmatine. L-Arginine <=> Agmatine + CO2 (R00566, EC 4.1.1.19). Catalysed by arginine decarboxylase: AZIN2 (104654969).
Propanoyl-CoA <=> (S)-Methylmalonyl-CoA. ATP + Propanoyl-CoA + HCO3- <=> ADP + Orthophosphate + (S)-Methylmalonyl-CoA (R01859, EC 6.4.1.3). Catalysed by propionyl-CoA carboxylase alpha subunit: PCCA (104666437); propionyl-CoA carboxylase beta subunit: PCCB (104663562).
Isocitrate <=> 2-Oxoglutarate. Isocitrate + NAD+ <=> 2-Oxoglutarate + CO2 + NADH + H+ (R00709, EC 1.1.1.41). Catalysed by isocitrate dehydrogenase (NAD+): IDH3G (104661175), IDH3A (104674376), IDH3B (104674627).
Isocitrate <=> Oxalosuccinate. Isocitrate + NADP+ <=> Oxalosuccinate + NADPH + H+ (R01899, EC 1.1.1.42). Catalysed by isocitrate dehydrogenase: IDH1 (104672972), IDH2 (104674338).
Oxalosuccinate <=> 2-Oxoglutarate. Oxalosuccinate <=> 2-Oxoglutarate + CO2 (R00268, EC 1.1.1.42). Catalysed by isocitrate dehydrogenase: IDH1, IDH2.
(S)-Malate <=> Fumarate. (S)-Malate <=> Fumarate + H2O (R01082, EC 4.2.1.2). Catalysed by fumarate hydratase, class II: 104656242, FH (104679203).
D-Glucose 1-phosphate <=> alpha-D-Glucose 6-phosphate (R00959, EC 5.4.2.2). Catalysed by phosphoglucomutase: PGM1 (104668067); phosphoglucomutase / phosphopentomutase: PGM2 (104664350).
alpha-D-Glucose 6-phosphate <=> beta-D-Glucose 6-phosphate (R02739, EC 5.3.1.9). Catalysed by glucose-6-phosphate isomerase: GPI (104659559), 104682438.
beta-D-Glucose 6-phosphate <=> D-Glucono-1,5-lactone 6-phosphate. beta-D-Glucose 6-phosphate + NADP+ <=> D-Glucono-1,5-lactone 6-phosphate + NADPH + H+ (R02736, EC 1.1.1.363, 1.1.1.49). Catalysed by glucose-6-phosphate 1-dehydrogenase: G6PD (104667047); hexose-6-phosphate dehydrogenase: H6PD (104663055).
D-Glucono-1,5-lactone 6-phosphate <=> 6-Phospho-D-gluconate. D-Glucono-1,5-lactone 6-phosphate + H2O <=> 6-Phospho-D-gluconate (R02035, EC 3.1.1.31). Catalysed by 6-phosphogluconolactonase: PGLS (104660967); hexose-6-phosphate dehydrogenase: H6PD.
6-Phospho-D-gluconate <=> D-Ribulose 5-phosphate. 6-Phospho-D-gluconate + NADP+ <=> D-Ribulose 5-phosphate + CO2 + NADPH + H+ (R01528, EC 1.1.1.44). Catalysed by 6-phosphogluconate dehydrogenase: PGD (104663043).
6-Phospho-D-gluconate <=> D-Ribulose 5-phosphate. 6-Phospho-D-gluconate + NAD+ <=> D-Ribulose 5-phosphate + CO2 + NADH + H+ (R10221, EC 1.1.1.343). Catalysed by 6-phosphogluconate dehydrogenase: PGD.
beta-D-Glucose 6-phosphate <=> D-Glucono-1,5-lactone 6-phosphate. beta-D-Glucose 6-phosphate + NAD+ <=> D-Glucono-1,5-lactone 6-phosphate + NADH + H+ (R10907, EC 1.1.1.363). Catalysed by glucose-6-phosphate 1-dehydrogenase: G6PD.
alpha-D-Glucose 6-phosphate <=> beta-D-Fructose 6-phosphate (R02740, EC 5.3.1.9). Catalysed by glucose-6-phosphate isomerase: GPI, 104682438.
alpha-D-Glucose 6-phosphate <=> D-Fructose 6-phosphate (R13199, EC 5.3.1.9). Catalysed by glucose-6-phosphate isomerase: GPI, 104682438.
D-Glucose 1-phosphate <=> D-Glucose 6-phosphate (R08639, EC 5.4.2.2). Catalysed by phosphoglucomutase: PGM1.
D-Glucose 6-phosphate <=> D-Glucose. ATP + D-Glucose <=> ADP + D-Glucose 6-phosphate (R00299, EC 2.7.1.1, 2.7.1.2). Catalysed by hexokinase: HKDC1 (104661961), HK1 (104661963), HK2 (104674833), HK3 (104680441); glucokinase: GCK (104671144).
D-Glucono-1,5-lactone <=> D-Gluconic acid. D-Glucono-1,5-lactone + H2O <=> D-Gluconic acid (R01519, EC 3.1.1.17). Catalysed by gluconolactonase: RGN (104664582).
D-Gluconic acid <=> 6-Phospho-D-gluconate. ATP + D-Gluconic acid <=> ADP + 6-Phospho-D-gluconate (R01737, EC 2.7.1.12). Catalysed by gluconokinase: IDNK (104678694).
D-Glucose 6-phosphate <=> D-Glucose. D-Glucose 6-phosphate + H2O <=> D-Glucose + Orthophosphate (R00303, EC 3.1.3.9). Catalysed by glucose-6-phosphatase: G6PC3 (104654704), G6PC2 (104655034), G6PC1 (104679987).
D-Glucose 6-phosphate <=> D-Fructose 6-phosphate (R00771, EC 5.3.1.9). Catalysed by glucose-6-phosphate isomerase: GPI, 104682438.
D-Glucose 6-phosphate <=> 1D-myo-Inositol 3-phosphate (R07324, EC 5.5.1.4). Catalysed by myo-inositol-1-phosphate synthase: ISYNA1 (104680622).
1D-myo-Inositol 3-phosphate <=> myo-Inositol. 1D-myo-Inositol 3-phosphate + H2O <=> myo-Inositol + Orthophosphate (R01187, EC 3.1.3.25). Catalysed by myo-inositol-1(or 4)-monophosphatase: IMPA2 (104670258), IMPA1 (104674210).
Starch <=> D-Glucose 1-phosphate. Starch + Orthophosphate <=> Amylose + D-Glucose 1-phosphate (R02111, EC 2.4.1.1). Catalysed by glycogen phosphorylase: PYGB (104661021), PYGM (104662855), PYGL (104682740); glycogen debranching enzyme: AGL (104673244).
Starch <=> Maltose + Dextrin. Starch <=> Dextrin + Maltose (R02112, EC 3.2.1.1). Catalysed by alpha-amylase: 104669569.
Maltodextrin <=> Maltose. Maltodextrin + H2O <=> Maltose (R11262, EC 3.2.1.1). Catalysed by alpha-amylase: 104669569.
alpha,alpha-Trehalose <=> D-Glucose. alpha,alpha-Trehalose + H2O <=> 2 D-Glucose (R00010, EC 3.2.1.28). Catalysed by alpha,alpha-trehalase: TREH (104665585).
Succinate <=> Succinyl-CoA. GTP + Succinate + CoA <=> GDP + Orthophosphate + Succinyl-CoA (R00432, EC 6.2.1.4). Catalysed by succinyl-CoA synthetase alpha subunit: SUCLG1 (104665951); succinyl-CoA synthetase beta subunit: 104660507, 104661533, SUCLA2 (104662766), 104678622.
Succinate <=> Succinyl-CoA. ITP + Succinate + CoA <=> IDP + Orthophosphate + Succinyl-CoA (R00727, EC 6.2.1.4). Catalysed by succinyl-CoA synthetase alpha subunit: SUCLG1; succinyl-CoA synthetase beta subunit: 104660507, 104661533, SUCLA2, 104678622.
Succinate <=> Fumarate. Quinone + Succinate <=> Hydroquinone + Fumarate (R02164, EC 1.3.5.1). Catalysed by succinate dehydrogenase (ubiquinone) flavoprotein subunit: 104662045, SDHA (104668708); succinate dehydrogenase (ubiquinone) iron-sulfur subunit: SDHB (104669912); succinate dehydrogenase (ubiquinone) cytochrome b560 subunit: 104663917, SDHC (104665348), 104669001, 104675621; succinate dehydrogenase (ubiquinone) membrane anchor subunit: SDHD (104677354).
L-Threonine <=> Glycine. L-Threonine <=> Glycine + Acetaldehyde (R00751, EC 4.1.2.48). Catalysed by threonine aldolase: 104677041.
L-Threonine <=> 2-Oxobutanoate. L-Threonine <=> 2-Oxobutanoate + Ammonia (R00996, EC 4.3.1.19). Catalysed by L-serine/L-threonine ammonia-lyase: SDS, SDSL.
Fe-coproporphyrin III <=> Coproporphyrin III. Fe-coproporphyrin III + 2 H+ <=> Coproporphyrin III + Fe2+ (R11329, EC 4.99.1.9). Catalysed by protoporphyrin/coproporphyrin ferrochelatase: FECH.
Aminofructose 6-phosphate <=> Iminoerythrose 4-phosphate. Aminofructose 6-phosphate + D-Ribose 5-phosphate <=> Iminoerythrose 4-phosphate + Sedoheptulose 7-phosphate (R06590, EC 2.2.1.1). Catalysed by transketolase: TKTL1, TKTL2, TKT.
Cadaverine <=> 5-Aminopentanal. Cadaverine + H2O + Oxygen <=> 5-Aminopentanal + Ammonia + Hydrogen peroxide (R06740, EC 1.4.3.21). Catalysed by primary-amine oxidase: 104679997, AOC3, AOC2.
AMP <=> ADP. ADP + H2O <=> AMP + Orthophosphate (R00122, EC 3.6.1.5). Catalysed by apyrase: ENTPD3, ENTPD1, ENTPD8, 115900420.
AMP <=> ADP. ATP + AMP <=> 2 ADP (R00127, EC 2.7.4.3). Catalysed by adenylate kinase: AK7 (104654477), AK2 (104654949), 104665472, AK1 (104665872), AK4 (104668077), AK5 (104668292), AK8 (104669744); adenylate kinase: AK6 (104675634); adenylate/nucleoside-diphosphate kinase: AK9.
AMP <=> IMP. AMP + H2O <=> IMP + Ammonia (R00181, EC 3.5.4.6). Catalysed by AMP deaminase: AMPD2 (104656009), AMPD1 (104669079), AMPD3 (104679293).
IMP <=> 1-(5'-Phosphoribosyl)-5-formamido-4-imidazolecarboxamide. IMP + H2O <=> 1-(5'-Phosphoribosyl)-5-formamido-4-imidazolecarboxamide (R01127, EC 3.5.4.10). Catalysed by phosphoribosylaminoimidazolecarboxamide formyltransferase / IMP cyclohydrolase: ATIC (104669241).
IMP <=> Xanthosine 5'-phosphate. IMP + NAD+ + H2O <=> Xanthosine 5'-phosphate + NADH + H+ (R01130, EC 1.1.1.205). Catalysed by IMP dehydrogenase: 104662192, 104662269, IMPDH2 (104667568), IMPDH1 (104674427).
Xanthosine 5'-phosphate <=> Xanthine. Xanthosine 5'-phosphate + Diphosphate <=> Xanthine + 5-Phospho-alpha-D-ribose 1-diphosphate (R02142, EC 2.4.2.8). Catalysed by hypoxanthine phosphoribosyltransferase: HPRT1 (104668871).
Xanthosine 5'-phosphate <=> Xanthosine. Xanthosine 5'-phosphate + H2O <=> Xanthosine + Orthophosphate (R02719, EC 3.1.3.5). Catalysed by 5'-nucleotidase: NT5C1A (104654875), NT5C2 (104656534), NT5DC4 (104672552), NT5C1B (104680391), NT5C (104681319); 5'-nucleotidase: NT5E (104678639).
Xanthosine <=> Xanthine. Xanthosine + Orthophosphate <=> Xanthine + alpha-D-Ribose 1-phosphate (R02297, EC 2.4.2.1). Catalysed by purine-nucleoside phosphorylase: PNP (104673121).
AMP <=> ADP. Nucleoside triphosphate + AMP <=> NDP + ADP (R00333, EC 2.7.4.10). Catalysed by nucleoside-triphosphate--adenylate kinase: AK3 (104682433).
L-Asparagine <=> L-Aspartate. L-Asparagine + H2O <=> L-Aspartate + Ammonia (R00485, EC 3.5.1.1). Catalysed by L-asparaginase / beta-aspartyl-peptidase: ASRGL1 (104679358).
Sulfate <=> Adenylyl sulfate. ATP + Sulfate <=> Diphosphate + Adenylyl sulfate (R00529, EC 2.7.7.4). Catalysed by 3'-phosphoadenosine 5'-phosphosulfate synthase: PAPSS1 (104670049), PAPSS2 (104675162).
L-Asparagine <=> L-Aspartate. ATP + L-Aspartate + L-Glutamine + H2O <=> AMP + Diphosphate + L-Asparagine + L-Glutamate (R00578, EC 6.3.5.4). Catalysed by asparagine synthase (glutamine-hydrolysing): ASNS (104668752).
N-Acetylornithine <=> L-Ornithine. N-Acetylornithine + H2O <=> Acetate + L-Ornithine (R00669, EC 3.5.1.14). Catalysed by aminoacylase: 104663721, 115898588.
(S)-Lactate <=> Pyruvate. (S)-Lactate + NAD+ <=> Pyruvate + NADH + H+ (R00703, EC 1.1.1.27). Catalysed by L-lactate dehydrogenase: 104654583, 104657046, 104657497, LDHB (104660891), 104667485, 104667647, 104667649, LDHAL6A (104667650), 104667673, 104669589, LDHAL6B (104670887), 104670932, 104678767, 104682736, 115894908.
Ethanol <=> Acetaldehyde. Ethanol + NADP+ <=> Acetaldehyde + NADPH + H+ (R00746, EC 1.1.1.2). Catalysed by alcohol dehydrogenase (NADP+): AKR1A1 (104662135).
Ethanol <=> Acetaldehyde. Ethanol + NAD+ <=> Acetaldehyde + NADH + H+ (R00754, EC 1.1.1.1). Catalysed by S-(hydroxymethyl)glutathione dehydrogenase / alcohol dehydrogenase: ADH5 (104664094); alcohol dehydrogenase 1/7: 104668836, 104668837, 104668838, ADH7 (104668839); alcohol dehydrogenase 6: ADH6 (104657047).
5-Phosphoribosylamine <=> 5-Phospho-alpha-D-ribose 1-diphosphate. 5-Phosphoribosylamine + Diphosphate + L-Glutamate <=> L-Glutamine + 5-Phospho-alpha-D-ribose 1-diphosphate + H2O (R01072, EC 2.4.2.14). Catalysed by amidophosphoribosyltransferase: PPAT (104655716).
L-Leucine <=> 4-Methyl-2-oxopentanoate. L-Leucine + 2-Oxoglutarate <=> 4-Methyl-2-oxopentanoate + L-Glutamate (R01090, EC 2.6.1.42). Catalysed by branched-chain amino acid aminotransferase: BCAT2, BCAT1.
Butanoyl-CoA <=> Crotonoyl-CoA. Butanoyl-CoA + FAD <=> FADH2 + Crotonoyl-CoA (R01175, EC 1.3.3.6, 1.3.8.1, 1.3.8.7). Catalysed by acyl-CoA oxidase: ACOX3, ACOX1; butyryl-CoA dehydrogenase: ACADS (104666263); acyl-CoA dehydrogenase: ACADM (104666522); short-chain 2-methylacyl-CoA dehydrogenase: ACADSB (104658093).
alpha-D-Glucose <=> beta-D-Glucose (R01602, EC 5.1.3.3). Catalysed by aldose 1-epimerase: GALM (104663016).
beta-D-Glucose <=> beta-D-Glucose 6-phosphate. ATP + beta-D-Glucose <=> ADP + beta-D-Glucose 6-phosphate (R01600, EC 2.7.1.1, 2.7.1.2). Catalysed by hexokinase: HKDC1, HK1, HK2, HK3; glucokinase: GCK.
beta-D-Glucose <=> beta-D-Glucose 6-phosphate. beta-D-Glucose + ADP <=> beta-D-Glucose 6-phosphate + AMP (R09086, EC 2.7.1.147). Catalysed by ADP-dependent glucokinase: ADPGK (104673839).
alpha-D-Glucose <=> alpha-D-Glucose 6-phosphate. ATP + alpha-D-Glucose <=> ADP + alpha-D-Glucose 6-phosphate (R01786, EC 2.7.1.1, 2.7.1.2). Catalysed by hexokinase: HKDC1, HK1, HK2, HK3; glucokinase: GCK.
(S)-3-Hydroxybutanoyl-CoA <=> Acetoacetyl-CoA. (S)-3-Hydroxybutanoyl-CoA + NAD+ <=> Acetoacetyl-CoA + NADH + H+ (R01975, EC 1.1.1.35). Catalysed by 3-hydroxyacyl-CoA dehydrogenase: HADH (104670046); enoyl-CoA hydratase / 3-hydroxyacyl-CoA dehydrogenase / 3,2-trans-enoyl-CoA isomerase: EHHADH (104672740).
2-Hexaprenyl-3-methyl-5-hydroxy-6-methoxy-1,4-benzoquinone <=> Ubiquinone-6. 2-Hexaprenyl-3-methyl-5-hydroxy-6-methoxy-1,4-benzoquinone + S-Adenosyl-L-methionine <=> Ubiquinone-6 + S-Adenosyl-L-homocysteine (R02175, EC 2.1.1.64). Catalysed by polyprenyldihydroxybenzoate methyltransferase / 3-demethylubiquinol 3-O-methyltransferase: COQ3.
Bilirubin <=> Bilirubin beta-diglucuronide. 2 UDP-glucuronate + Bilirubin <=> 2 UDP + Bilirubin beta-diglucuronide (R02389, EC 2.4.1.17). Catalysed by glucuronosyltransferase: 104663543, 104664126, 104664128, 104664129, 104666351, 104666426, UGT2A3 (104667779), 104667780, 104667781, 104668690, 115892746, 115893486, 115893526, 115896055.
Bilirubin beta-diglucuronide <=> D-Urobilinogen. Bilirubin beta-diglucuronide + 2 H2O + 3 Reduced acceptor <=> D-Urobilinogen + 2 D-Glucuronate + 3 Acceptor (R04979, EC 3.2.1.31). Catalysed by beta-glucuronidase: 104667968, GUSB (104678926).
Bilirubin <=> Biliverdin. Bilirubin + NAD+ <=> Biliverdin + NADH + H+ (R02391, EC 1.3.1.24). Catalysed by biliverdin reductase: BLVRA (104676702); biliverdin reductase / flavin reductase: BLVRB (104676113).
Bilirubin <=> Biliverdin. Bilirubin + NADP+ <=> Biliverdin + NADPH + H+ (R02393, EC 1.3.1.24). Catalysed by biliverdin reductase: BLVRA; biliverdin reductase / flavin reductase: BLVRB.
Prunasin <=> Mandelonitrile. Prunasin + H2O <=> Mandelonitrile + D-Glucose (R02558, EC 3.2.1.21). Catalysed by beta-glucosidase: 104673241.
Long-chain acyl-CoA <=> Long-chain fatty acid. Long-chain acyl-CoA + H2O <=> Long-chain fatty acid + CoA (R09450, EC 3.1.2.2). Catalysed by acyl-coenzyme A thioesterase 1/2/4: 104662094, ACOT2 (104677548), ACOT4 (104677549); acyl-coenzyme A thioesterase THEM4: THEM4 (104681026); acyl-coenzyme A thioesterase 7: ACOT7 (104657575), 104679127; acyl-coenzyme A thioesterase THEM5: THEM5 (104681027).
Long-chain acyl-CoA <=> Long-chain alcohol. Long-chain acyl-CoA + 2 NADPH + 2 H+ <=> Long-chain alcohol + 2 NADP+ + CoA (R10104, EC 1.2.1.84). Catalysed by alcohol-forming fatty acyl-CoA reductase: FAR2 (104657252), FAR1 (104681949).
Prunasin <=> Amygdalin. Prunasin + D-Glucose <=> Amygdalin + H2O (R02985, EC 3.2.1.21). Catalysed by beta-glucosidase: 104673241.
(S)-3-Hydroxybutanoyl-CoA <=> Crotonoyl-CoA. (S)-3-Hydroxybutanoyl-CoA <=> Crotonoyl-CoA + H2O (R03026, EC 4.2.1.17). Catalysed by enoyl-CoA hydratase: ECHS1 (104677652); enoyl-CoA hydratase / 3-hydroxyacyl-CoA dehydrogenase / 3,2-trans-enoyl-CoA isomerase: EHHADH; enoyl-CoA hydratase / long-chain 3-hydroxyacyl-CoA dehydrogenase: HADHA (104677892).
(S)-2-Methylbutanoyl-CoA <=> 2-Methylbut-2-enoyl-CoA. (S)-2-Methylbutanoyl-CoA + Acceptor <=> 2-Methylbut-2-enoyl-CoA + Reduced acceptor (R03172, EC 1.3.8.1, 1.3.8.5, 1.3.8.7). Catalysed by butyryl-CoA dehydrogenase: ACADS; acyl-CoA dehydrogenase: ACADM; short-chain 2-methylacyl-CoA dehydrogenase: ACADSB.
Links (S)-2-Methylbutanoyl-CoA and CoA. (S)-2-Methylbutanoyl-CoA + Enzyme N6-(dihydrolipoyl)lysine <=> CoA + [Dihydrolipoyllysine-residue (2-methylpropanoyl)transferase] S-(2-methylbutanoyl)dihydrolipoyllysine (R03174, EC 2.3.1.168). Catalysed by 2-oxoisovalerate dehydrogenase E2 component (dihydrolipoyl transacylase): DBT (104673251).
Lathosterol <=> 5alpha-Cholest-8-en-3beta-ol (R03353, EC 5.3.3.5). Catalysed by cholestenol Delta-isomerase: EBP.
Calcidiol <=> Vitamin D3. Calcidiol + [Oxidized NADPH---hemoprotein reductase] + H2O <=> Vitamin D3 + [Reduced NADPH---hemoprotein reductase] + Oxygen (R03611, EC 1.14.14.24). Catalysed by vitamin D 25-hydroxylase: 104681937.
5-Phosphoribosylamine <=> 5'-Phosphoribosylglycinamide. ATP + 5-Phosphoribosylamine + Glycine <=> ADP + Orthophosphate + 5'-Phosphoribosylglycinamide (R04144, EC 6.3.4.13). Catalysed by phosphoribosylamine--glycine ligase / phosphoribosylglycinamide formyltransferase / phosphoribosylformylglycinamidine cyclo-ligase: GART (104658753).
5'-Phosphoribosylglycinamide <=> 5'-Phosphoribosyl-N-formylglycinamide. 10-Formyltetrahydrofolate + 5'-Phosphoribosylglycinamide <=> Tetrahydrofolate + 5'-Phosphoribosyl-N-formylglycinamide (R04325, EC 2.1.2.2). Catalysed by phosphoribosylamine--glycine ligase / phosphoribosylglycinamide formyltransferase / phosphoribosylformylglycinamidine cyclo-ligase: GART.
5'-Phosphoribosyl-N-formylglycinamide <=> 2-(Formamido)-N1-(5'-phosphoribosyl)acetamidine. ATP + 5'-Phosphoribosyl-N-formylglycinamide + L-Glutamine + H2O <=> ADP + Orthophosphate + 2-(Formamido)-N1-(5'-phosphoribosyl)acetamidine + L-Glutamate (R04463, EC 6.3.5.3). Catalysed by phosphoribosylformylglycinamidine synthase: PFAS (104661688).
2-(Formamido)-N1-(5'-phosphoribosyl)acetamidine <=> Aminoimidazole ribotide. ATP + 2-(Formamido)-N1-(5'-phosphoribosyl)acetamidine <=> ADP + Orthophosphate + Aminoimidazole ribotide (R04208, EC 6.3.3.1). Catalysed by phosphoribosylamine--glycine ligase / phosphoribosylglycinamide formyltransferase / phosphoribosylformylglycinamidine cyclo-ligase: GART.
1-(5-Phospho-D-ribosyl)-5-amino-4-imidazolecarboxylate <=> Aminoimidazole ribotide. 1-(5-Phospho-D-ribosyl)-5-amino-4-imidazolecarboxylate <=> Aminoimidazole ribotide + CO2 (R04209, EC 4.1.1.21). Catalysed by phosphoribosylaminoimidazole carboxylase / phosphoribosylaminoimidazole-succinocarboxamide synthase: PAICS (104655715).
1-(5-Phospho-D-ribosyl)-5-amino-4-imidazolecarboxylate <=> 1-(5'-Phosphoribosyl)-5-amino-4-(N-succinocarboxamide)-imidazole. ATP + 1-(5-Phospho-D-ribosyl)-5-amino-4-imidazolecarboxylate + L-Aspartate <=> ADP + Orthophosphate + 1-(5'-Phosphoribosyl)-5-amino-4-(N-succinocarboxamide)-imidazole (R04591, EC 6.3.2.6). Catalysed by phosphoribosylaminoimidazole carboxylase / phosphoribosylaminoimidazole-succinocarboxamide synthase: PAICS.
1-(5'-Phosphoribosyl)-5-amino-4-(N-succinocarboxamide)-imidazole <=> 1-(5'-Phosphoribosyl)-5-amino-4-imidazolecarboxamide. 1-(5'-Phosphoribosyl)-5-amino-4-(N-succinocarboxamide)-imidazole <=> Fumarate + 1-(5'-Phosphoribosyl)-5-amino-4-imidazolecarboxamide (R04559, EC 4.3.2.2). Catalysed by adenylosuccinate lyase: ADSL (104674850).
1-(5'-Phosphoribosyl)-5-amino-4-imidazolecarboxamide <=> 1-(5'-Phosphoribosyl)-5-formamido-4-imidazolecarboxamide. 10-Formyltetrahydrofolate + 1-(5'-Phosphoribosyl)-5-amino-4-imidazolecarboxamide <=> Tetrahydrofolate + 1-(5'-Phosphoribosyl)-5-formamido-4-imidazolecarboxamide (R04560, EC 2.1.2.3). Catalysed by phosphoribosylaminoimidazolecarboxamide formyltransferase / IMP cyclohydrolase: ATIC.
(2S,3S)-3-Hydroxy-2-methylbutanoyl-CoA <=> 2-Methylacetoacetyl-CoA. (2S,3S)-3-Hydroxy-2-methylbutanoyl-CoA + NAD+ <=> 2-Methylacetoacetyl-CoA + NADH + H+ (R04203, EC 1.1.1.178, 1.1.1.35). Catalysed by 3-hydroxyacyl-CoA dehydrogenase: HADH; enoyl-CoA hydratase / 3-hydroxyacyl-CoA dehydrogenase / 3,2-trans-enoyl-CoA isomerase: EHHADH; 3-hydroxyacyl-CoA dehydrogenase / 3-hydroxy-2-methylbutyryl-CoA dehydrogenase: HSD17B10 (104663370).
(2S,3S)-3-Hydroxy-2-methylbutanoyl-CoA <=> 2-Methylbut-2-enoyl-CoA. (2S,3S)-3-Hydroxy-2-methylbutanoyl-CoA <=> 2-Methylbut-2-enoyl-CoA + H2O (R04204, EC 4.2.1.17). Catalysed by enoyl-CoA hydratase: ECHS1; enoyl-CoA hydratase / 3-hydroxyacyl-CoA dehydrogenase / 3,2-trans-enoyl-CoA isomerase: EHHADH; enoyl-CoA hydratase / long-chain 3-hydroxyacyl-CoA dehydrogenase: HADHA.
Lathosterol <=> 7-Dehydrocholesterol. Lathosterol + 2 Ferrocytochrome b5 + Oxygen + 2 H+ <=> 7-Dehydrocholesterol + 2 Ferricytochrome b5 + 2 H2O (R07215, EC 1.14.19.20). Catalysed by Delta7-sterol 5-desaturase: SC5D.
1,7-Dimethylxanthine <=> Caffeine. Caffeine + NADPH + Oxygen + H+ <=> 1,7-Dimethylxanthine + NADP+ + Formaldehyde + H2O (R07939, EC 1.14.14.1). Catalysed by cytochrome P450 family 1 subfamily A2: 104672152.
1,7-Dimethylxanthine <=> 5-Acetylamino-6-formylamino-3-methyluracil (R07940, EC 2.3.1.5). Catalysed by arylamine N-acetyltransferase: 104655225, 104655226.
1,7-Dimethylxanthine <=> 1,7-Dimethyluric acid. 1,7-Dimethylxanthine + Oxygen + H2O <=> 1,7-Dimethyluric acid + Hydrogen peroxide (R07977, EC 1.17.3.2). Catalysed by xanthine dehydrogenase/oxidase: XDH (104659929).
alpha-D-Glucose <=> alpha-D-Glucose 6-phosphate. alpha-D-Glucose + ADP <=> alpha-D-Glucose 6-phosphate + AMP (R09085, EC 2.7.1.147). Catalysed by ADP-dependent glucokinase: ADPGK.
Very-long-chain (3R)-3-hydroxyacyl-CoA <=> Very-long-chain 3-oxoacyl-CoA. Very-long-chain (3R)-3-hydroxyacyl-CoA + NADP+ <=> Very-long-chain 3-oxoacyl-CoA + NADPH + H+ (R10826, EC 1.1.1.330). Catalysed by 17beta-estradiol 17-dehydrogenase / very-long-chain 3-oxoacyl-CoA reductase: HSD17B12 (104673891).
Very-long-chain (3R)-3-hydroxyacyl-CoA <=> Very-long-chain trans-2,3-dehydroacyl-CoA. Very-long-chain (3R)-3-hydroxyacyl-CoA <=> Very-long-chain trans-2,3-dehydroacyl-CoA + H2O (R10827, EC 4.2.1.134). Catalysed by very-long-chain (3R)-3-hydroxyacyl-CoA dehydratase: HACD1 (104655329), HACD2 (104655408), HACD3 (104655951), HACD4 (104670296).
Very-long-chain trans-2,3-dehydroacyl-CoA <=> Very-long-chain acyl-CoA. Very-long-chain acyl-CoA + NADP+ <=> Very-long-chain trans-2,3-dehydroacyl-CoA + NADPH + H+ (R10828, EC 1.3.1.93). Catalysed by very-long-chain enoyl-CoA reductase: TECR (104661039).
UDP-glucose <=> D-Glucose 1-phosphate. UDP-glucose + H2O <=> UMP + D-Glucose 1-phosphate (R00287, EC 3.6.1.9). Catalysed by ectonucleotide pyrophosphatase/phosphodiesterase family member 1/3: ENPP3 (104657740), ENPP1 (104657741).
UDP-glucose <=> D-Glucose 1-phosphate. UTP + D-Glucose 1-phosphate <=> Diphosphate + UDP-glucose (R00289, EC 2.7.7.9). Catalysed by UTP--glucose-1-phosphate uridylyltransferase: UGP2 (104676788).
UDP-glucose <=> Amylose. UDP-glucose + Amylose <=> UDP + Amylose (R00292, EC 2.4.1.11). Catalysed by glycogen synthase: GYS2 (104660892), GYS1 (104666538); glycogenin: GYG1 (104671556).
D-Fructose <=> D-Fructose 6-phosphate. ATP + D-Fructose <=> ADP + D-Fructose 6-phosphate (R00760, EC 2.7.1.1). Catalysed by hexokinase: HKDC1, HK1, HK2, HK3.
Sucrose <=> D-Fructose. Sucrose + H2O <=> D-Fructose + D-Glucose (R00801, EC 3.2.1.10, 3.2.1.20, 3.2.1.48). Catalysed by sucrase-isomaltase: SI (104658581); maltase-glucoamylase: MGAM2 (104655094), MGAM (104659721); lysosomal alpha-glucosidase: GAA (104675242); neutral alpha-glucosidase C: GANC (104665263).
(S)-3-Methyl-2-oxopentanoic acid + Enzyme N6-(lipoyl)lysine <=> [Dihydrolipoyllysine-residue (2-methylpropanoyl)transferase] S-(2-methylbutanoyl)dihydrolipoyllysine + CO2 (R04225, EC 1.2.4.4). Catalysed by 2-oxoisovalerate dehydrogenase E1 component subunit alpha: BCKDHA (104676082); 2-oxoisovalerate dehydrogenase E1 component subunit beta: BCKDHB (104682059).
Episterol + 2 Ferrocytochrome b5 + Oxygen + 2 H+ <=> 5,7,24(28)-Ergostatrienol + 2 Ferricytochrome b5 + 2 H2O (R07505). Catalysed by Delta7-sterol 5-desaturase: SC5D.
Enzyme N6-(dihydrolipoyl)lysine + NAD+ <=> Enzyme N6-(lipoyl)lysine + NADH + H+ (R07618, EC 1.8.1.4). Catalysed by dihydrolipoyl dehydrogenase: DLD.

Other genes on the map
PDHX (104658353): dihydrolipoamide dehydrogenase-binding protein of pyruvate dehydrogenase complex [K13997]
BPNT2 (104661769): inositol monophosphatase 3 isoform X1 [K15759; EC 3.1.3.7]

Modules complete in this genome
C10-C20 isoprenoid biosynthesis, non-plant eukaryotes (M00367)
C5 isoprenoid biosynthesis, mevalonate pathway (M00095)
Heme biosynthesis, animals and fungi, glycine => heme (M00868)
